Glycine, serine and threonine metabolism in an organism or community that the file does not name
Subsystem of GCF_015550705.1 (pascalaldo/bigg_models_data), a genome-scale metabolic model of an organism or community that the file does not name. It holds 3 reactions and 2 genes.
The model file names no subsystems; reactions are grouped by the subsystem or pathway that their identifiers have in BiGG, VMH, KEGG or MetaCyc, so a group may be only a fragment of its pathway.

- L-Serine → 2-aminoprop-2-enoate + H2O + H+ in the cytosol. SERDA, encoded by CLOINNGCF_015550705_02665.
- 2-aminoprop-2-enoate + H2O + H+ → Ammonium + Pyruvate in the cytosol. APDH, no gene assigned.
- L-Serine ⇌ D-Serine in the cytosol. Serine racemase (EC 5.1.1.10, 5.1.1.18), encoded by CLOINNGCF_015550705_08720.